# Metabolic pathways - Yersinia pseudotuberculosis YPIII (serotype O:3) (part 4 of 9)
KEGG pathway ypy01100
Organism: Yersinia pseudotuberculosis YPIII (serotype O:3) (Prokaryotes > Bacteria > Enterobacteria > Yersinia)
Genes are placed on KEGG's reference pathway by orthology. The organism may not use every step.

Histidine degradation, histidine => N-formiminoglutamate => glutamate (module M00045, complete in this genome)
(5) N-Formyl-L-glutamate <=> L-Glutamate. N-Formyl-L-glutamate + H2O <=> Formate + L-Glutamate (R00525, EC 3.5.1.68). Catalysed by N-formylglutamate deformylase: YPK_2223.

NAD biosynthesis, aspartate => quinolinate => NAD (module M00115, complete in this genome)
(1) L-Aspartate <=> Iminoaspartate. L-Aspartate + Oxygen <=> Iminoaspartate + Hydrogen peroxide (R00481, EC 1.4.3.16). Catalysed by L-aspartate oxidase: YPK_1181.
(2) Iminoaspartate <=> Quinolinate. Quinolinate + 2 H2O + Orthophosphate <=> Iminoaspartate + Glycerone phosphate (R04292, EC 2.5.1.72). Catalysed by quinolinate synthase: YPK_2953.
(3) Quinolinate <=> Nicotinate D-ribonucleotide. Nicotinate D-ribonucleotide + Diphosphate + CO2 <=> Quinolinate + 5-Phospho-alpha-D-ribose 1-diphosphate (R03348, EC 2.4.2.19). Catalysed by nicotinate-nucleotide pyrophosphorylase (carboxylating): YPK_3497.
(4) Nicotinate D-ribonucleotide <=> Deamino-NAD+. ATP + Nicotinate D-ribonucleotide <=> Diphosphate + Deamino-NAD+ (R03005, EC 2.7.7.1, 2.7.7.18). Catalysed by nicotinate-nucleotide adenylyltransferase: YPK_3018; HTH-type transcriptional regulator, transcriptional repressor of NAD biosynthesis genes: YPK_3620.
(5) Deamino-NAD+ <=> NAD+. ATP + Deamino-NAD+ + L-Glutamine + H2O <=> AMP + Diphosphate + NAD+ + L-Glutamate (R00257, EC 6.3.5.1). Catalysed by NAD+ synthase (glutamine-hydrolysing): YPK_1261.

Pantothenate biosynthesis, valine/L-aspartate => pantothenate (module M00119, complete in this genome)
(1) L-Valine <=> 3-Methyl-2-oxobutanoic acid. Reaction R01214 (YPK_4059), as in step 5 of module M00019.
(2) 3-Methyl-2-oxobutanoic acid <=> 2-Dehydropantoate. 5,10-Methylenetetrahydrofolate + 3-Methyl-2-oxobutanoic acid + H2O <=> Tetrahydrofolate + 2-Dehydropantoate (R01226, EC 2.1.2.11). Catalysed by 3-methyl-2-oxobutanoate hydroxymethyltransferase: YPK_3472.
(3) 2-Dehydropantoate <=> (R)-Pantoate. (R)-Pantoate + NADP+ <=> 2-Dehydropantoate + NADPH + H+ (R02472, EC 1.1.1.169). Catalysed by 2-dehydropantoate 2-reductase: YPK_3248.
(4) New starting compound: L-Aspartate <=> beta-Alanine. L-Aspartate <=> beta-Alanine + CO2 (R00489, EC 4.1.1.11). Catalysed by aspartate 1-decarboxylase: YPK_3474.
(5) (R)-Pantoate + beta-Alanine <=> Pantothenate. ATP + (R)-Pantoate + beta-Alanine <=> AMP + Diphosphate + Pantothenate (R02473, EC 6.3.2.1). Catalysed by pantoate--beta-alanine ligase: YPK_3473.

Coenzyme A biosynthesis, pantothenate => CoA (module M00120, complete in this genome)
(1) Pantothenate <=> D-4'-Phosphopantothenate. ATP + Pantothenate <=> ADP + D-4'-Phosphopantothenate (R03018, EC 2.7.1.33). Catalysed by type I pantothenate kinase: YPK_0328.
(2) D-4'-Phosphopantothenate <=> (R)-4'-Phosphopantothenoyl-L-cysteine. CTP + D-4'-Phosphopantothenate + L-Cysteine <=> CMP + Diphosphate + (R)-4'-Phosphopantothenoyl-L-cysteine (R04231, EC 6.3.2.5). Catalysed by phosphopantothenoylcysteine decarboxylase / phosphopantothenate---cysteine ligase: YPK_4156.
(3) (R)-4'-Phosphopantothenoyl-L-cysteine <=> Pantetheine 4'-phosphate. (R)-4'-Phosphopantothenoyl-L-cysteine <=> Pantetheine 4'-phosphate + CO2 (R03269, EC 4.1.1.36). Catalysed by phosphopantothenoylcysteine decarboxylase / phosphopantothenate---cysteine ligase: YPK_4156.
(4) Pantetheine 4'-phosphate <=> Dephospho-CoA. ATP + Pantetheine 4'-phosphate <=> Diphosphate + Dephospho-CoA (R03035, EC 2.7.7.3). Catalysed by pantetheine-phosphate adenylyltransferase: YPK_4151.
(5) Dephospho-CoA <=> CoA. ATP + Dephospho-CoA <=> ADP + CoA (R00130, EC 2.7.1.24). Catalysed by dephospho-CoA kinase: YPK_3503.

Biotin biosynthesis, pimeloyl-ACP/CoA => biotin (module M00123, complete in this genome)
(1) Pimeloyl-[acyl-carrier protein] <=> 8-Amino-7-oxononanoate. Pimeloyl-[acyl-carrier protein] + L-Alanine <=> 8-Amino-7-oxononanoate + Acyl-carrier protein + CO2 (R10124, EC 2.3.1.47). Catalysed by 8-amino-7-oxononanoate synthase: YPK_2930.
(2) New starting compound: Pimeloyl-CoA <=> 8-Amino-7-oxononanoate. Pimeloyl-CoA + L-Alanine <=> 8-Amino-7-oxononanoate + CoA + CO2 (R03210, EC 2.3.1.47). Catalysed by 8-amino-7-oxononanoate synthase: YPK_2930.
(3) 8-Amino-7-oxononanoate <=> 7,8-Diaminononanoate. S-Adenosyl-L-methionine + 8-Amino-7-oxononanoate <=> S-Adenosyl-4-methylthio-2-oxobutanoate + 7,8-Diaminononanoate (R03231, EC 2.6.1.62). Catalysed by adenosylmethionine---8-amino-7-oxononanoate aminotransferase: YPK_2932.
(4) 7,8-Diaminononanoate <=> Dethiobiotin. ATP + 7,8-Diaminononanoate + CO2 <=> ADP + Orthophosphate + Dethiobiotin (R03182, EC 6.3.3.3). Catalysed by dethiobiotin synthetase: YPK_1980, YPK_2928.
(5) Dethiobiotin <=> Biotin. Dethiobiotin + Sulfur donor + 2 S-Adenosyl-L-methionine + 2 e- + 2 H+ <=> Biotin + 2 L-Methionine + 2 5'-Deoxyadenosine (R01078, EC 2.8.1.6). Catalysed by biotin synthase: YPK_2931.

Homoprotocatechuate degradation, homoprotocatechuate => 2-oxohept-3-enedioate (module M00533, complete in this genome)
(1) 3,4-Dihydroxyphenylacetate <=> 2-Hydroxy-5-carboxymethylmuconate semialdehyde. 3,4-Dihydroxyphenylacetate + Oxygen <=> 2-Hydroxy-5-carboxymethylmuconate semialdehyde (R03303, EC 1.13.11.15). Catalysed by 3,4-dihydroxyphenylacetate 2,3-dioxygenase: YPK_2458.
(2) 2-Hydroxy-5-carboxymethylmuconate semialdehyde <=> 5-Carboxymethyl-2-hydroxymuconate. 2-Hydroxy-5-carboxymethylmuconate semialdehyde + NAD+ + H2O <=> 5-Carboxymethyl-2-hydroxymuconate + NADH + H+ (R04418, EC 1.2.1.60). Catalysed by 5-carboxymethyl-2-hydroxymuconic-semialdehyde dehydrogenase: YPK_2459.
(3) 5-Carboxymethyl-2-hydroxymuconate <=> 5-Carboxy-2-oxohept-3-enedioate (R04379, EC 5.3.3.10). Catalysed by 5-carboxymethyl-2-hydroxymuconate isomerase: YPK_2457.
(4) 5-Carboxy-2-oxohept-3-enedioate <=> 2-Hydroxyhepta-2,4-dienedioate. 5-Carboxy-2-oxohept-3-enedioate <=> 2-Hydroxyhepta-2,4-dienedioate + CO2 (R04380, EC 4.1.1.68). Catalysed by 5-oxopent-3-ene-1,2,5-tricarboxylate decarboxylase / 2-hydroxyhepta-2,4-diene-1,7-dioate isomerase: YPK_2460, YPK_2461.
(5) 2-Hydroxyhepta-2,4-dienedioate <=> 2-Oxohept-3-enedioate. 2-Oxohept-3-enedioate <=> 2-Hydroxyhepta-2,4-dienedioate (R04134, EC 5.3.3.-). Catalysed by 5-oxopent-3-ene-1,2,5-tricarboxylate decarboxylase / 2-hydroxyhepta-2,4-diene-1,7-dioate isomerase: YPK_2460, YPK_2461.

Galacturonate degradation, bacteria, galacturonate => pyruvate + glyceraldehyde-3P (module M00631, complete in this genome)
(1) D-Galacturonate <=> D-Tagaturonate (R01983, EC 5.3.1.12). Catalysed by glucuronate isomerase: YPK_0554.
(2) D-Tagaturonate <=> D-Altronate. D-Altronate + NAD+ <=> D-Tagaturonate + NADH + H+ (R02555, EC 1.1.1.58). Catalysed by tagaturonate reductase: YPK_0555.
(3) D-Altronate <=> 2-Dehydro-3-deoxy-D-gluconate. D-Altronate <=> 2-Dehydro-3-deoxy-D-gluconate + H2O (R01540, EC 4.2.1.7). Catalysed by altronate hydrolase: YPK_0556.
(4) 2-Dehydro-3-deoxy-D-gluconate <=> 2-Dehydro-3-deoxy-6-phospho-D-gluconate. Reaction R01541 (YPK_0101), as in step 4 of module M00061.
(5) 2-Dehydro-3-deoxy-6-phospho-D-gluconate <=> Pyruvate + D-Glyceraldehyde 3-phosphate. Reaction R05605 (YPK_2132), as in step 5 of module M00061.

Arginine succinyltransferase pathway, arginine => glutamate (module M00879, complete in this genome)
(1) L-Arginine <=> N2-Succinyl-L-arginine. Succinyl-CoA + L-Arginine <=> CoA + N2-Succinyl-L-arginine (R00832, EC 2.3.1.109). Catalysed by arginine N-succinyltransferase: YPK_2228.
(2) N2-Succinyl-L-arginine <=> N2-Succinyl-L-ornithine. N2-Succinyl-L-arginine + 2 H2O <=> N2-Succinyl-L-ornithine + CO2 + 2 Ammonia (R04189, EC 3.5.3.23). Catalysed by succinylarginine dihydrolase: YPK_2226.
(3) N2-Succinyl-L-ornithine <=> N-Succinyl-L-glutamate 5-semialdehyde. N2-Succinyl-L-ornithine + 2-Oxoglutarate <=> N-Succinyl-L-glutamate 5-semialdehyde + L-Glutamate (R04217, EC 2.6.1.81). Catalysed by succinylornithine aminotransferase: YPK_2229.
(4) N-Succinyl-L-glutamate 5-semialdehyde <=> N-Succinyl-L-glutamate. N-Succinyl-L-glutamate 5-semialdehyde + NAD+ + H2O <=> N-Succinyl-L-glutamate + NADH + H+ (R05049, EC 1.2.1.71). Catalysed by succinylglutamic semialdehyde dehydrogenase: YPK_2227.
(5) N-Succinyl-L-glutamate <=> L-Glutamate. N-Succinyl-L-glutamate + H2O <=> L-Glutamate + Succinate (R00411, EC 3.5.1.96). Catalysed by succinylglutamate desuccinylase: YPK_2225.

Molybdenum cofactor biosynthesis, GTP => molybdenum cofactor (module M00880, complete in this genome)
(1) GTP <=> (8S)-3',8-Cyclo-7,8-dihydroguanosine 5'-triphosphate. GTP + S-Adenosyl-L-methionine + Reduced acceptor <=> (8S)-3',8-Cyclo-7,8-dihydroguanosine 5'-triphosphate + 5'-Deoxyadenosine + L-Methionine + Acceptor (R09394, EC 4.1.99.22). Catalysed by GTP 3',8-cyclase: YPK_2922.
(2) (8S)-3',8-Cyclo-7,8-dihydroguanosine 5'-triphosphate <=> Precursor Z. (8S)-3',8-Cyclo-7,8-dihydroguanosine 5'-triphosphate + H2O <=> Precursor Z + Diphosphate (R11372, EC 4.6.1.17). Catalysed by cyclic pyranopterin monophosphate synthase: YPK_2921.
(3) Precursor Z <=> Molybdopterin. Precursor Z + 2 Thiocarboxy-[sulfur-carrier protein] <=> Molybdopterin + 2 Sulfur-carrier protein (R09395, EC 2.8.1.12). Catalysed by molybdopterin synthase catalytic subunit: YPK_2919.
(4) Molybdopterin <=> Adenylated molybdopterin. ATP + Molybdopterin <=> Diphosphate + Adenylated molybdopterin (R09726, EC 2.7.7.75). Catalysed by molybdopterin adenylyltransferase: YPK_3598.
(5) Adenylated molybdopterin <=> Molybdoenzyme molybdenum cofactor. Adenylated molybdopterin + Molybdate <=> Molybdoenzyme molybdenum cofactor + AMP + H2O (R09735, EC 2.10.1.1). Catalysed by molybdopterin molybdotransferase: YPK_2578.

Adenine ribonucleotide biosynthesis, IMP => ADP,ATP (module M00049, complete in this genome)
(1) IMP <=> N6-(1,2-Dicarboxyethyl)-AMP. GTP + IMP + L-Aspartate <=> GDP + Orthophosphate + N6-(1,2-Dicarboxyethyl)-AMP (R01135, EC 6.3.4.4). Catalysed by adenylosuccinate synthase: YPK_3793.
(2) N6-(1,2-Dicarboxyethyl)-AMP <=> AMP. N6-(1,2-Dicarboxyethyl)-AMP <=> Fumarate + AMP (R01083, EC 4.3.2.2). Catalysed by adenylosuccinate lyase: YPK_1718.
(3) AMP <=> ADP. ATP + AMP <=> 2 ADP (R00127, EC 2.7.4.3). Catalysed by adenylate kinase: YPK_3194.
(4) ADP <=> ATP. ATP + NDP <=> ADP + Nucleoside triphosphate (R00331, EC 2.7.4.6). Catalysed by nucleoside-diphosphate kinase: YPK_1289.

CMP-KDO biosynthesis, ribulose-5P => CMP-KDO (module M00063, complete in this genome)
(1) D-Ribulose 5-phosphate <=> D-Arabinose 5-phosphate. D-Arabinose 5-phosphate <=> D-Ribulose 5-phosphate (R01530, EC 5.3.1.13). Catalysed by arabinose-5-phosphate isomerase: YPK_0510.
(2) D-Arabinose 5-phosphate <=> 3-Deoxy-D-manno-octulosonate 8-phosphate. 3-Deoxy-D-manno-octulosonate 8-phosphate + Orthophosphate <=> Phosphoenolpyruvate + D-Arabinose 5-phosphate + H2O (R03254, EC 2.5.1.55). Catalysed by 2-dehydro-3-deoxyphosphooctonate aldolase (KDO 8-P synthase): YPK_2175.
(3) 3-Deoxy-D-manno-octulosonate 8-phosphate <=> 3-Deoxy-D-manno-octulosonate. 3-Deoxy-D-manno-octulosonate 8-phosphate + H2O <=> 3-Deoxy-D-manno-octulosonate + Orthophosphate (R03350, EC 3.1.3.45). Catalysed by 3-deoxy-D-manno-octulosonate 8-phosphate phosphatase (KDO 8-P phosphatase): YPK_0509.
(4) 3-Deoxy-D-manno-octulosonate <=> CMP-3-deoxy-D-manno-octulosonate. CTP + 3-Deoxy-D-manno-octulosonate <=> Diphosphate + CMP-3-deoxy-D-manno-octulosonate (R03351, EC 2.7.7.38). Catalysed by 3-deoxy-manno-octulosonate cytidylyltransferase (CMP-KDO synthetase): YPK_2660.

Assimilatory sulfate reduction, sulfate => H2S (module M00176, complete in this genome)
(1) Sulfate <=> Adenylyl sulfate. ATP + Sulfate <=> Diphosphate + Adenylyl sulfate (R00529, EC 2.7.7.4). Catalysed by sulfate adenylyltransferase subunit 1: YPK_3435; sulfate adenylyltransferase subunit 2: YPK_3436.
(2) Adenylyl sulfate <=> 3'-Phosphoadenylyl sulfate. ATP + Adenylyl sulfate <=> ADP + 3'-Phosphoadenylyl sulfate (R00509, EC 2.7.1.25). Catalysed by adenylylsulfate kinase: YPK_3434.
(3) 3'-Phosphoadenylyl sulfate <=> Sulfite. Thioredoxin + 3'-Phosphoadenylyl sulfate <=> Thioredoxin disulfide + Sulfite + Adenosine 3',5'-bisphosphate (R02021, EC 1.8.4.8). Catalysed by phosphoadenosine phosphosulfate reductase: YPK_3440.
(4) Sulfite <=> Hydrogen sulfide. Hydrogen sulfide + 3 NADP+ + 3 H2O <=> Sulfite + 3 NADPH + 3 H+ (R00858, EC 1.8.1.2). Catalysed by sulfite reductase (NADPH) flavoprotein alpha-component: YPK_3442; sulfite reductase (NADPH) hemoprotein beta-component: YPK_3441.

Glycine cleavage system (module M00621, complete in this genome)
(1) Glycine + Lipoylprotein <=> [Protein]-S8-aminomethyldihydrolipoyllysine + CO2 (R03425, EC 1.4.4.2). Catalysed by glycine cleavage system P protein (glycine dehydrogenase): YPK_0869.
(2) [Protein]-S8-aminomethyldihydrolipoyllysine + Tetrahydrofolate <=> Dihydrolipoylprotein + 5,10-Methylenetetrahydrofolate + Ammonia (R04125, EC 2.1.2.10). Catalysed by glycine cleavage system T protein (aminomethyltransferase): YPK_0867.
(3) Dihydrolipoylprotein <=> Lipoylprotein. Dihydrolipoylprotein + NAD+ <=> Lipoylprotein + NADH + H+ (R03815, EC 1.8.1.4). Catalysed by dihydrolipoyl dehydrogenase: YPK_3489, YPK_4081.
(4) From the substrate of step 2: Glycine + Tetrahydrofolate <=> Ammonia + 5,10-Methylenetetrahydrofolate. Glycine + Tetrahydrofolate + NAD+ <=> 5,10-Methylenetetrahydrofolate + Ammonia + CO2 + NADH + H+ (R01221, EC 1.4.1.27). Catalysed by glycine cleavage system P protein (glycine dehydrogenase): YPK_0869; dihydrolipoyl dehydrogenase: YPK_3489, YPK_4081; glycine cleavage system T protein (aminomethyltransferase): YPK_0867; glycine cleavage system H protein: YPK_0868.

Galactose degradation, Leloir pathway, galactose => alpha-D-glucose-1P (module M00632, complete in this genome)
(1) D-Galactose <=> alpha-D-Galactose (R10619, EC 5.1.3.3). Catalysed by aldose 1-epimerase: YPK_2946.
(2) alpha-D-Galactose <=> alpha-D-Galactose 1-phosphate. ATP + alpha-D-Galactose <=> ADP + alpha-D-Galactose 1-phosphate (R01092, EC 2.7.1.6). Catalysed by galactokinase: YPK_2945.
(3) alpha-D-Galactose 1-phosphate + UDP-glucose <=> UDP-alpha-D-galactose + D-Glucose 1-phosphate. UDP-glucose + alpha-D-Galactose 1-phosphate <=> D-Glucose 1-phosphate + UDP-alpha-D-galactose (R00955, EC 2.7.7.12). Catalysed by UDPglucose--hexose-1-phosphate uridylyltransferase: YPK_2944.
(4) UDP-alpha-D-galactose <=> UDP-glucose. UDP-glucose <=> UDP-alpha-D-galactose (R00291, EC 5.1.3.2). Catalysed by UDP-glucose 4-epimerase: YPK_2943.

Leucine biosynthesis, 2-oxoisovalerate => 2-oxoisocaproate (module M00432, complete in this genome)
(1) 3-Methyl-2-oxobutanoic acid + Acetyl-CoA <=> alpha-Isopropylmalate. alpha-Isopropylmalate + CoA <=> Acetyl-CoA + 3-Methyl-2-oxobutanoic acid + H2O (R01213, EC 2.3.3.13). Catalysed by 2-isopropylmalate synthase: YPK_3535.
(2) alpha-Isopropylmalate => (2R,3S)-3-Isopropylmalate. alpha-Isopropylmalate <=> 2-Isopropylmaleate + H2O (R03968, EC 4.2.1.33). Catalysed by 3-isopropylmalate/(R)-2-methylmalate dehydratase large subunit: YPK_3537; 3-isopropylmalate/(R)-2-methylmalate dehydratase small subunit: YPK_3538. Then: (2R,3S)-3-Isopropylmalate <=> 2-Isopropylmaleate + H2O (R04001, EC 4.2.1.33). Catalysed by 3-isopropylmalate/(R)-2-methylmalate dehydratase large subunit: YPK_3537; 3-isopropylmalate/(R)-2-methylmalate dehydratase small subunit: YPK_3538.
(3) (2R,3S)-3-Isopropylmalate <=> 4-Methyl-2-oxopentanoate. (2R,3S)-3-Isopropylmalate + NAD+ <=> (2S)-2-Isopropyl-3-oxosuccinate + NADH + H+ (R04426, EC 1.1.1.85). Catalysed by 3-isopropylmalate dehydrogenase: YPK_3536. Then: 4-Methyl-2-oxopentanoate + CO2 <=> (2S)-2-Isopropyl-3-oxosuccinate (R01652). Non-enzymatic.

Fatty acid biosynthesis, initiation (module M00082, complete in this genome)
(1) Acetyl-CoA <=> Malonyl-CoA. ATP + Acetyl-CoA + HCO3- <=> ADP + Orthophosphate + Malonyl-CoA (R00742, EC 6.4.1.2). Catalysed by acetyl-CoA carboxylase, biotin carboxylase subunit: YPK_0458; acetyl-CoA carboxylase carboxyl transferase subunit alpha: YPK_1082; acetyl-CoA carboxylase carboxyl transferase subunit beta: YPK_1531; acetyl-CoA carboxylase biotin carboxyl carrier protein: YPK_0459.
(2) Malonyl-CoA <=> Malonyl-[acyl-carrier protein]. Malonyl-CoA + Acyl-carrier protein <=> CoA + Malonyl-[acyl-carrier protein] (R01626, EC 2.3.1.39). Catalysed by [acyl-carrier-protein] S-malonyltransferase: YPK_1685, YPK_2602.
(3) From the substrate of step 1: Acetyl-CoA <=> Acetyl-[acyl-carrier protein]. Reaction R01624. No gene is listed for this step.
(4) Acetyl-[acyl-carrier protein] + Malonyl-[acyl-carrier protein] <=> Acetoacetyl-[acp]. Reaction R04355 (YPK_1520, YPK_2610, YPK_1688, YPK_2636), as in step 1 of module M00083.
* Alternative to steps 3-4: Acetyl-CoA + Malonyl-[acyl-carrier protein] <=> Acetoacetyl-[acp]. Acetyl-CoA + Malonyl-[acyl-carrier protein] <=> Acetoacetyl-[acp] + CoA + CO2 (R10707, EC 2.3.1.180). Catalysed by 3-oxoacyl-[acyl-carrier-protein] synthase III: YPK_1684, YPK_2217.

Pyruvate oxidation, pyruvate => acetyl-CoA (module M00307, complete in this genome)
(1) Pyruvate + Thiamin diphosphate => 2-(alpha-Hydroxyethyl)thiamine diphosphate. Pyruvate + Thiamin diphosphate <=> 2-(alpha-Hydroxyethyl)thiamine diphosphate + CO2 (R00014, EC 1.2.4.1, 2.2.1.6). Catalysed by pyruvate dehydrogenase E1 component: YPK_3491; acetolactate synthase I/II/III large subunit: YPK_1950, YPK_3531, YPK_4061; acetolactate synthase I/III small subunit: YPK_1949, YPK_3530; acetolactate synthase II small subunit: YPK_4060.
(2) 2-(alpha-Hydroxyethyl)thiamine diphosphate + Enzyme N6-(lipoyl)lysine <=> [Dihydrolipoyllysine-residue acetyltransferase] S-acetyldihydrolipoyllysine + Thiamin diphosphate (R03270, EC 1.2.4.1). Catalysed by pyruvate dehydrogenase E1 component: YPK_3491.
(3) [Dihydrolipoyllysine-residue acetyltransferase] S-acetyldihydrolipoyllysine => Acetyl-CoA + Enzyme N6-(dihydrolipoyl)lysine. Acetyl-CoA + Enzyme N6-(dihydrolipoyl)lysine <=> CoA + [Dihydrolipoyllysine-residue acetyltransferase] S-acetyldihydrolipoyllysine (R02569, EC 2.3.1.12). Catalysed by pyruvate dehydrogenase E2 component (dihydrolipoyllysine-residue acetyltransferase): YPK_3490.
* Alternative to steps 1-3: Pyruvate <=> Acetyl-CoA. Pyruvate + CoA + NAD+ <=> Acetyl-CoA + CO2 + NADH + H+ (R00209, EC 1.2.1.104). Catalysed by pyruvate dehydrogenase E1 component: YPK_3491; dihydrolipoyl dehydrogenase: YPK_3489, YPK_4081; pyruvate dehydrogenase E2 component (dihydrolipoyllysine-residue acetyltransferase): YPK_3490. Alternatively: 2 Reduced ferredoxin + Acetyl-CoA + CO2 + 2 H+ <=> 2 Oxidized ferredoxin + Pyruvate + CoA (R01196, EC 1.2.7.1). Catalysed by pyruvate-ferredoxin/flavodoxin oxidoreductase: YPK_1913. Alternatively: Pyruvate + CoA + Oxidized flavodoxin <=> Acetyl-CoA + CO2 + Reduced flavodoxin (R10866, EC 1.2.8.1). Catalysed by pyruvate-ferredoxin/flavodoxin oxidoreductase: YPK_1913.
(4) Enzyme N6-(dihydrolipoyl)lysine <=> Enzyme N6-(lipoyl)lysine. Reaction R07618 (YPK_3489, YPK_4081), as in step 6 of module M00009.

Glycogen biosynthesis, glucose-1P => glycogen/starch (module M00854, complete in this genome)
(1) D-Glucose 1-phosphate <=> UDP-glucose. UTP + D-Glucose 1-phosphate <=> Diphosphate + UDP-glucose (R00289, EC 2.7.7.9). Catalysed by UTP--glucose-1-phosphate uridylyltransferase: YPK_2536, YPK_2537.
(2) UDP-glucose <=> Amylose. Reaction R00292. No gene is listed for this step.
(3) From the substrate of step 1: D-Glucose 1-phosphate <=> ADP-glucose. ATP + D-Glucose 1-phosphate <=> Diphosphate + ADP-glucose (R00948, EC 2.7.7.27). Catalysed by glucose-1-phosphate adenylyltransferase: YPK_0149.
(4) ADP-glucose <=> Amylose. ADP-glucose + Amylose <=> ADP + Amylose (R02421, EC 2.4.1.21). Catalysed by starch synthase: YPK_0150.
(5) Amylose <=> Starch (R02110, EC 2.4.1.18). Catalysed by 1,4-alpha-glucan branching enzyme: YPK_0147.

Lipoic acid biosynthesis, plants and bacteria, octanoyl-ACP => dihydrolipoyl-E2/H (module M00881, complete in this genome)
(1) Octanoyl-[acp] <=> [Lipoyl-carrier protein E2]-N6-octanoyl-L-lysine. Octanoyl-[acp] + Lipoyl-carrier protein E2 <=> [Lipoyl-carrier protein E2]-N6-octanoyl-L-lysine + Acyl-carrier protein (R12427, EC 2.3.1.181). Catalysed by lipoyl(octanoyl) transferase: YPK_3026.
(2) [Lipoyl-carrier protein E2]-N6-octanoyl-L-lysine <=> Enzyme N6-(dihydrolipoyl)lysine. [Lipoyl-carrier protein E2]-N6-octanoyl-L-lysine + [Fe-S] cluster scaffold protein carrying a [4Fe-4S]2+ cluster + 2 S-Adenosyl-L-methionine + 2 Reduced [2Fe-2S] ferredoxin + 8 H+ <=> Enzyme N6-(dihydrolipoyl)lysine + [Fe-S] cluster scaffold protein + 2 Hydrogen sulfide + 4 Fe2+ + 2 L-Methionine + 2 5'-Deoxyadenosine + 2 Oxidized [2Fe-2S] ferredoxin (R12423, EC 2.8.1.8). Catalysed by lipoyl synthase: YPK_3027.
(3) From the substrate of step 1: Octanoyl-[acp] <=> [Glycine cleavage system H]-N6-octanoyl-L-lysine. Octanoyl-[acp] + Glycine cleavage system H <=> [Glycine cleavage system H]-N6-octanoyl-L-lysine + Acyl-carrier protein (R12428, EC 2.3.1.181). Catalysed by lipoyl(octanoyl) transferase: YPK_3026.
(4) [Glycine cleavage system H]-N6-octanoyl-L-lysine <=> Dihydrolipoylprotein. [Glycine cleavage system H]-N6-octanoyl-L-lysine + [Fe-S] cluster scaffold protein carrying a [4Fe-4S]2+ cluster + 2 S-Adenosyl-L-methionine + 2 Reduced [2Fe-2S] ferredoxin + 8 H+ <=> Dihydrolipoylprotein + [Fe-S] cluster scaffold protein + 2 Hydrogen sulfide + 4 Fe2+ + 2 L-Methionine + 2 5'-Deoxyadenosine + 2 Oxidized [2Fe-2S] ferredoxin (R12424, EC 2.8.1.8). Catalysed by lipoyl synthase: YPK_3027.

Aerobactin biosynthesis, lysine => aerobactin (module M00918, complete in this genome)
(1) L-Lysine <=> N6-Hydroxy-L-lysine. L-Lysine + Oxygen + NADPH + H+ <=> N6-Hydroxy-L-lysine + NADP+ + H2O (R00448, EC 1.14.13.59). Catalysed by lysine N6-hydroxylase: YPK_0783.
(2) N6-Hydroxy-L-lysine <=> N6-Acetyl-N6-hydroxy-L-lysine. Acetyl-CoA + N6-Hydroxy-L-lysine <=> CoA + N6-Acetyl-N6-hydroxy-L-lysine (R03168, EC 2.3.1.102). Catalysed by acetyl CoA:N6-hydroxylysine acetyl transferase: YPK_0785.
(3) N6-Acetyl-N6-hydroxy-L-lysine + Citrate <=> N2-Citryl-N6-acetyl-N6-hydroxy-L-lysine. Citrate + N6-Acetyl-N6-hydroxy-L-lysine + ATP <=> N2-Citryl-N6-acetyl-N6-hydroxy-L-lysine + AMP + Diphosphate (R10090, EC 6.3.2.38). Catalysed by N2-citryl-N6-acetyl-N6-hydroxylysine synthase: YPK_0786.
(4) N2-Citryl-N6-acetyl-N6-hydroxy-L-lysine <=> Aerobactin. N2-Citryl-N6-acetyl-N6-hydroxy-L-lysine + N6-Acetyl-N6-hydroxy-L-lysine + ATP <=> Aerobactin + AMP + Diphosphate (R10091, EC 6.3.2.39). Catalysed by aerobactin synthase: YPK_0784.

dTDP-D-Fuc4NAc biosynthesis, Glc-1P => dTDP-D-Fuc4NAc (module M01025, complete in this genome)
(1) D-Glucose 1-phosphate <=> dTDP-glucose. dTTP + D-Glucose 1-phosphate <=> Diphosphate + dTDP-glucose (R02328, EC 2.7.7.24). Catalysed by glucose-1-phosphate thymidylyltransferase: YPK_4028.
(2) dTDP-glucose <=> dTDP-4-oxo-6-deoxy-D-glucose. dTDP-glucose <=> dTDP-4-oxo-6-deoxy-D-glucose + H2O (R06513, EC 4.2.1.46). Catalysed by dTDP-glucose 4,6-dehydratase: YPK_4029.
(3) dTDP-4-oxo-6-deoxy-D-glucose <=> dTDP-4-amino-4,6-dideoxy-D-galactose. dTDP-4-amino-4,6-dideoxy-D-galactose + 2-Oxoglutarate <=> dTDP-4-oxo-6-deoxy-D-glucose + L-Glutamate (R04438, EC 2.6.1.59). Catalysed by dTDP-4-amino-4,6-dideoxygalactose transaminase: YPK_4026.
(4) dTDP-4-amino-4,6-dideoxy-D-galactose <=> dTDP-4-acetamido-4,6-dideoxy-alpha-D-galactose. Acetyl-CoA + dTDP-4-amino-4,6-dideoxy-D-galactose <=> CoA + dTDP-4-acetamido-4,6-dideoxy-alpha-D-galactose (R10142, EC 2.3.1.210). Catalysed by dTDP-4-amino-4,6-dideoxy-D-galactose acyltransferase: YPK_4027.

Serine biosynthesis, glycerate-3P => serine (module M00020, complete in this genome)
(1) 3-Phospho-D-glycerate <=> 3-Phosphonooxypyruvate. 3-Phospho-D-glycerate + NAD+ <=> 3-Phosphonooxypyruvate + NADH + H+ (R01513, EC 1.1.1.95). Catalysed by D-3-phosphoglycerate dehydrogenase / 2-oxoglutarate reductase: YPK_0859, YPK_2773.
(2) 3-Phosphonooxypyruvate <=> O-Phospho-L-serine. O-Phospho-L-serine + 2-Oxoglutarate <=> 3-Phosphonooxypyruvate + L-Glutamate (R04173, EC 2.6.1.52). Catalysed by phosphoserine aminotransferase: YPK_2671.
(3) O-Phospho-L-serine <=> L-Serine. O-Phospho-L-serine + H2O <=> L-Serine + Orthophosphate (R00582, EC 3.1.3.3). Catalysed by phosphoserine phosphatase: YPK_3622.

Phenylalanine biosynthesis, chorismate => phenylpyruvate => phenylalanine (module M00024, complete in this genome)
(1) Chorismate <=> Prephenate (R01715, EC 5.4.99.5). Catalysed by chorismate mutase: YPK_2709; chorismate mutase / prephenate dehydratase: YPK_3355; chorismate mutase / prephenate dehydrogenase: YPK_3356.
(2) Prephenate <=> Phenylpyruvate. Prephenate <=> Phenylpyruvate + H2O + CO2 (R01373, EC 4.2.1.51, 4.2.1.91). Catalysed by cyclohexadienyl dehydratase: YPK_3412; chorismate mutase / prephenate dehydratase: YPK_3355.
(3) Phenylpyruvate <=> L-Phenylalanine. L-Phenylalanine + 2-Oxoglutarate <=> Phenylpyruvate + L-Glutamate (R00694, EC 2.6.1.1, 2.6.1.57, 2.6.1.9). Catalysed by aspartate aminotransferase: YPK_2650; histidinol-phosphate aminotransferase: YPK_2527; aromatic-amino-acid transaminase: YPK_3853.

Tyrosine biosynthesis, chorismate => HPP => tyrosine (module M00025, complete in this genome)
(1) Chorismate <=> Prephenate. Reaction R01715 (YPK_2709, YPK_3355, YPK_3356), as in step 1 of module M00024.
(2) Prephenate <=> 3-(4-Hydroxyphenyl)pyruvate. Prephenate + NAD+ <=> 3-(4-Hydroxyphenyl)pyruvate + CO2 + NADH + H+ (R01728, EC 1.3.1.12). Catalysed by chorismate mutase / prephenate dehydrogenase: YPK_3356.
(3) 3-(4-Hydroxyphenyl)pyruvate <=> L-Tyrosine. L-Tyrosine + 2-Oxoglutarate <=> 3-(4-Hydroxyphenyl)pyruvate + L-Glutamate (R00734, EC 2.6.1.1, 2.6.1.57, 2.6.1.9). Catalysed by aspartate aminotransferase: YPK_2650; histidinol-phosphate aminotransferase: YPK_2527; aromatic-amino-acid transaminase: YPK_3853.

Proline biosynthesis, glutamate => proline (module M00015, complete in this genome)
(1) L-Glutamate <=> L-Glutamyl 5-phosphate. ATP + L-Glutamate <=> ADP + L-Glutamyl 5-phosphate (R00239, EC 2.7.2.11). Catalysed by glutamate 5-kinase: YPK_3288.
(2) L-Glutamyl 5-phosphate <=> L-Glutamate 5-semialdehyde. L-Glutamate 5-semialdehyde + Orthophosphate + NADP+ <=> L-Glutamyl 5-phosphate + NADPH + H+ (R03313, EC 1.2.1.41). Catalysed by glutamate-5-semialdehyde dehydrogenase: YPK_3287.
(3) L-Glutamate 5-semialdehyde <=> (S)-1-Pyrroline-5-carboxylate. L-Glutamate 5-semialdehyde <=> (S)-1-Pyrroline-5-carboxylate + H2O (R03314). Non-enzymatic.
(4) (S)-1-Pyrroline-5-carboxylate <=> L-Proline. L-Proline + NADP+ <=> (S)-1-Pyrroline-5-carboxylate + NADPH + H+ (R01251, EC 1.5.1.2). Catalysed by pyrroline-5-carboxylate reductase: YPK_0831.

Betaine biosynthesis, choline => betaine (module M00555, complete in this genome)
(1) Choline <=> Betaine aldehyde. Choline + Acceptor <=> Betaine aldehyde + Reduced acceptor (R01025, EC 1.1.99.1). Catalysed by choline dehydrogenase: YPK_2917.
(2) Betaine aldehyde <=> Betaine. Betaine aldehyde + NAD+ + H2O <=> Betaine + NADH + 2 H+ (R02565, EC 1.2.1.8). Catalysed by betaine-aldehyde dehydrogenase: YPK_2916. Alternatively: Betaine aldehyde + NADP+ + H2O <=> Betaine + NADPH + 2 H+ (R02566, EC 1.2.1.8). Catalysed by betaine-aldehyde dehydrogenase: YPK_2916.

Dissimilatory nitrate reduction, nitrate => ammonia (module M00530, complete in this genome)
(1) Nitrate <=> Nitrite. Nitrite + Acceptor + H2O <=> Nitrate + Reduced acceptor (R00798, EC 1.7.99.-). Catalysed by nitrate reductase (cytochrome): YPK_1387; nitrate reductase (cytochrome), electron transfer subunit: YPK_1388. Alternatively: 2 Ferrocytochrome + Nitrate <=> 2 Ferricytochrome + Nitrite + H2O (R03071, EC 1.9.6.1). Catalysed by nitrate reductase (cytochrome): YPK_1387.
(2) Nitrite <=> Ammonia. Ammonia + 3 NAD+ + 2 H2O <=> Nitrite + 3 NADH + 3 H+ (R00787, EC 1.7.1.15). Catalysed by nitrite reductase (NADH) large subunit: YPK_0235; nitrite reductase (NADH) small subunit: YPK_0234.

Phosphatidylethanolamine (PE) biosynthesis, PA => PS => PE (module M00093, complete in this genome)
(1) Phosphatidate <=> CDP-diacylglycerol. CTP + Phosphatidate <=> Diphosphate + CDP-diacylglycerol (R01799, EC 2.7.7.41). Catalysed by phosphatidate cytidylyltransferase: YPK_1072, YPK_3083.
(2) CDP-diacylglycerol <=> Phosphatidylserine. CDP-diacylglycerol + L-Serine <=> CMP + Phosphatidylserine (R01800, EC 2.7.8.8). Catalysed by CDP-diacylglycerol---serine O-phosphatidyltransferase: YPK_3344.
(3) Phosphatidylserine <=> Phosphatidylethanolamine. Phosphatidylserine <=> Phosphatidylethanolamine + CO2 (R02055, EC 4.1.1.65). Catalysed by phosphatidylserine decarboxylase: YPK_3810.

Arginine biosynthesis, ornithine => arginine (module M00844, complete in this genome)
(1) Carbamoyl phosphate + L-Ornithine <=> L-Citrulline. Carbamoyl phosphate + L-Ornithine <=> Orthophosphate + L-Citrulline (R01398, EC 2.1.3.3). Catalysed by ornithine carbamoyltransferase: YPK_3684.
(2) L-Citrulline + L-Aspartate <=> N-(L-Arginino)succinate. ATP + L-Citrulline + L-Aspartate <=> AMP + Diphosphate + N-(L-Arginino)succinate (R01954, EC 6.3.4.5). Catalysed by argininosuccinate synthase: YPK_2505.
(3) N-(L-Arginino)succinate <=> L-Arginine + Fumarate. N-(L-Arginino)succinate <=> Fumarate + L-Arginine (R01086, EC 4.3.2.1). Catalysed by argininosuccinate lyase: YPK_4087.

GDP-Man biosynthesis, Fru-6P => GDP-Man (module M01000, complete in this genome)
(1) D-Fructose 6-phosphate <=> D-Mannose 6-phosphate. D-Mannose 6-phosphate <=> D-Fructose 6-phosphate (R00772, EC 5.3.1.8). Catalysed by mannose-6-phosphate isomerase: YPK_1986.
(2) D-Mannose 6-phosphate <=> D-Mannose 1-phosphate (R01818, EC 5.4.2.8). Catalysed by phosphomannomutase: YPK_1632, YPK_3178.
(3) D-Mannose 1-phosphate <=> GDP-mannose. GTP + D-Mannose 1-phosphate <=> Diphosphate + GDP-mannose (R00885, EC 2.7.7.13). Catalysed by mannose-1-phosphate guanylyltransferase: YPK_3181.

Cysteine biosynthesis, serine => cysteine (module M00021, complete in this genome)
(1) L-Serine <=> O-Acetyl-L-serine. L-Serine + Acetyl-CoA <=> O-Acetyl-L-serine + CoA (R00586, EC 2.3.1.30). Catalysed by serine O-acetyltransferase: YPK_4136.
(2) O-Acetyl-L-serine + Hydrogen sulfide <=> L-Cysteine. O-Acetyl-L-serine + Hydrogen sulfide <=> L-Cysteine + Acetate (R00897, EC 2.5.1.47). Catalysed by cysteine synthase: YPK_1429, YPK_3224.

Glutathione biosynthesis, glutamate => glutathione (module M00118, complete in this genome)
(1) L-Glutamate <=> gamma-L-Glutamyl-L-cysteine. ATP + L-Glutamate + L-Cysteine <=> ADP + Orthophosphate + gamma-L-Glutamyl-L-cysteine (R00894, EC 6.3.2.2). Catalysed by glutamate---cysteine ligase: YPK_3369.
(2) gamma-L-Glutamyl-L-cysteine <=> Glutathione. ATP + gamma-L-Glutamyl-L-cysteine + Glycine <=> ADP + Orthophosphate + Glutathione (R00497, EC 6.3.2.3). Catalysed by glutathione synthase: YPK_0838.

Phosphate acetyltransferase-acetate kinase pathway, acetyl-CoA => acetate (module M00579, complete in this genome)
(1) Acetyl-CoA <=> Acetyl phosphate. Acetyl-CoA + Orthophosphate <=> CoA + Acetyl phosphate (R00230, EC 2.3.1.8). Catalysed by phosphate acetyltransferase: YPK_1550.
